One subsystem of AGORA 1.03 Pantoea agglomerans IG1, a genome-scale metabolic model of Pantoea agglomerans IG1: 13 reactions and 13 genes.

1. ATP:Pantothenate 4-Phosphotransferase
   ATP + pantetheine ⇌ ADP + proton + Pantetheine 4-phosphate  (cytosol)
   Genes: g.24285.CDS.4109

2. Phosphopantetheine Adenylyltransferase (Ec 2.7.7.3)
   ATP + proton + Pantetheine 4-phosphate → Dephospho-CoA + Diphosphate  (cytosol)
   Genes: 1110694.4.peg.4132

3. Dephospho Coenzyme A Kinase, EC 2.7.1.24
   ATP + Dephospho-CoA → ADP + Coenzyme A + proton  (cytosol)
   Genes: 1110694.4.peg.3672

4. 2 dehydropantoate formaldehyde lyase 3 methyl 2 oxobutanoate forming
   2-Dehydropantoate ⇌ 3-methyl-2-oxobutanoate + formaldehyde  (cytosol)
   Genes: g.24285.CDS.4175

5. 3-methyl-2-oxobutanoate hydroxymethyltransferase, EC 2.1.2.11
   3-methyl-2-oxobutanoate + Water + 5,10-Methylenetetrahydrofolate → 2-Dehydropantoate + 5,6,7,8-Tetrahydrofolate  (cytosol)
   Genes: 1110694.4.peg.3707

6. 2 dehydropantoate 2 reductase
   2-Dehydropantoate + proton + Nicotinamide adenine dinucleotide phosphate - reduced ⇌ Nicotinamide adenine dinucleotide phosphate + (R)-Pantoate  (cytosol)
   Genes: 1110694.4.peg.1919 or 1110694.4.peg.2534

7. pantothenate synthase, EC 6.3.2.1
   beta-alanine + ATP + (R)-Pantoate → AMP + proton + (R)-Pantothenate + Diphosphate  (cytosol)
   Genes: 1110694.4.peg.3706

8. Pantothenate Kinase, EC 2.7.1.33
   ATP + (R)-Pantothenate → D-4-Phosphopantothenate + ADP + proton  (cytosol)
   Genes: 1110694.4.peg.4428

9. Phosphopantothenate-Cysteine Ligase, EC 6.3.2, 6.3.2.5
   D-4-Phosphopantothenate + ATP + L-cysteine → N-((R)-4-Phosphopantothenoyl)-L-cysteine + AMP + proton + Diphosphate  (cytosol)
   Genes: 1110694.4.peg.4137

10. Phosphopantothenoylcysteine Decarboxylase, EC 4.1.1.36
   N-((R)-4-Phosphopantothenoyl)-L-cysteine + proton → carbon dioxide + Pantetheine 4-phosphate  (cytosol)
   Genes: 1110694.4.peg.4137

11. (R)-4-Phosphopantothenate:L-Cysteine Ligase Ec:6.3.2.5
   D-4-Phosphopantothenate + CTP + L-cysteine → N-((R)-4-Phosphopantothenoyl)-L-cysteine + CMP + proton + Diphosphate  (cytosol)
   Genes: g.24285.CDS.4141

12. acyl-carrier protein synthase, EC 2.7.8.7
   apoprotein + Coenzyme A → acyl carrier protein + proton + adenosine 3,5-bismonophosphate(4-)  (cytosol)
   Genes: g.24285.CDS.2451

13. [acyl-carrier-protein] phosphodiesterase, EC 3.1.4.14
   acyl carrier protein + Water → apoprotein + proton + Pantetheine 4-phosphate  (cytosol)
   Genes: g.24285.CDS.2408

Genes: g.24285.CDS.4175, g.24285.CDS.2451, g.24285.CDS.2408, 1110694.4.peg.3672, 1110694.4.peg.1919, 1110694.4.peg.2534, 1110694.4.peg.3707, 1110694.4.peg.3706, 1110694.4.peg.4428, 1110694.4.peg.4137, 1110694.4.peg.4132, g.24285.CDS.4109, g.24285.CDS.4141

Subsystem: CoA synthesis